Path2Models BMID000000141606: Tryptophan metabolism
Organism: Lactobacillus delbrueckii subsp. bulgaricus (strain ATCC BAA-365)
1 reaction and 1 gene.
The model assigns no subsystems; reactions are grouped by the KEGG pathway of their KEGG reaction, so a group may be only a fragment of its pathway. Arrows are two-way because the pipeline did not curate directions.

1. Acetyl-CoA:acetyl-CoA C-acetyltransferase, EC 2.3.1.16, 2.3.1.9
   CoA + acetoacetyl-CoA(4-) ⇌ 2 acetyl-CoA(4-)  (intracellular)
   Genes: LBUL_0804